195.3313 (emmamglass/Bacterial_Pathogens_GENRE_Database): Nitrogen metabolism
Organism: Campylobacter coli
8 reactions and 17 genes.
The model file names no subsystems; reactions are grouped by the subsystem or pathway that their identifiers have in BiGG, VMH, KEGG or MetaCyc, so a group may be only a fragment of its pathway.
The model names genes by KEGG entries, such as ccc:G157_02035. These are probably homologs, not this organism's own genes.

1. ammonia:ferricytochrome-c oxidoreductase, EC 1.7.2.2
   NH3 + 6 Cytochrome c3+ + 2 H2O <-> Nitrite + 6 Cytochrome c2+ + 7 H+  (cytosol)
   Genes: ccc:G157_02035 or ccc:G157_02040

2. nitrite:acceptor oxidoreductase, EC 1.7.99.4
   H2O + Nitrite + A <-> Nitrate + AH2  (cytosol)
   Genes: ccc:G157_05015 or ccc:G157_05000 or sun:SUN_0302

3. Nitrous-Oxide:Ferricytochrome-C Oxidoreductase, EC 1.7.2.5
   2 NO + AH2 <-> Nitrous oxide + A + H2O  (cytosol)
   Genes: sagq:EP23_02985 or siw:GH266_22465

4. ammonium-hydroxide:NADP+ oxidoreductase, EC 1.7.1.4
   3 NADH + 4 H+ + Nitrite -> NH4OH + H2O + 3 NAD  (cytosol)
   Genes: splu:LK06_009210 or aprs:BI364_15200

5. ethylnitronate:oxygen 2-oxidoreductase (nitrite-forming), EC 1.13.12.16
   Ethylnitronate + O2 + H+ + FMNH2 <-> Acetaldehyde + H2O + FMN + Nitrite  (cytosol)
   Genes: ccc:G157_05815 or llg:44548918_01433

6. ATP:carbamate phosphotransferase, EC 2.7.2.2
   Carbamate + ATP <-> ADP + Carbamoylphosphate  (cytosol)
   Genes: haxi:HAALTHF_04080n or ccc:G157_01410 or ccf:YSQ_08525

7. reduced ferredoxin:dinitrogen oxidoreductase (ATP-hydrolysing), EC 1.18.6.1
   N2 + 16 H2O + 16 ATP + 8 Reducedferredoxin <-> H2 + 16 ADP + 16 Phosphate + 2 NH3 + 6 H+ + 8 Oxidizedferredoxin  (cytosol)
   Genes: mae:Maeo_0506 or cyj:Cyan7822_3675

8. Nitrile aminohydrolase, EC 3.5.5.1, 3.5.5.2, 3.5.5.5
   R-CN + 2 H2O <-> NH3 + Carboxylic acid  (cytosol)
   Genes: ccc:G157_03665